One subsystem of 46506.2062 (emmamglass/Bacterial_Pathogens_GENRE_Database), a genome-scale metabolic model of Bacteroides stercoris: 4 reactions and 2 genes.
The model file names no subsystems; reactions are grouped by the subsystem or pathway that their identifiers have in BiGG, VMH, KEGG or MetaCyc, so a group may be only a fragment of its pathway.
Gene identifiers with a prefix, such as bun:Bun01g_37690, appear to be sequence matches in KEGG and can belong to other species.

1. 17beta-Hydroxyandrostan-3-one:(acceptor) delta4-oxidoreductase, EC 1.3.99.5
   Androstanolone + A <=> Testosterone + AH2  (cytosol)
   Genes: bun:Bun01g_37690

2. 5alpha-pregnane-3,20-dione:NADP+ 5-oxidoreductase, EC 1.3.1.22, 1.3.1.30
   5alpha-Pregnane-3,20-dione + NADP <=> Progesterone + NADPH + H+  (cytosol)
   Genes: bun:Bun01g_37690

3. 5alpha-Dihydrodeoxycorticosterone:NADP+ 5-oxidoreductase, EC 1.3.1.30
   DOC + NADPH + H+ <=> Allopregnane-21-ol-3,20-dione + NADP  (cytosol)
   Genes: bun:Bun01g_37690

4. Estrone 3-sulfate sulfohydrolase, EC 3.1.6.1, 3.1.6.2
   Estrone 3-sulfate + H2O => Estrone + Sulfate + H+  (cytosol)
   Genes: rbc:BN938_1433

Subsystem: Steroid hormone biosynthesis